Pseudomonas_aeruginosa_F23197_SEED_model (liaochen1988/Source_code_for_Pseudomonas_Metabolomics_Paper): Glycolysis / Gluconeogenesis
Organism: Pseudomonas aeruginosa
22 reactions and 37 genes.
The model file names no subsystems; reactions are grouped by the subsystem or pathway that their identifiers have in BiGG, VMH, KEGG or MetaCyc, so a group may be only a fragment of its pathway.

- ATP + Oxaloacetate => ADP + CO2 + Phosphoenolpyruvate in the cytosol_0. ATP oxaloacetate carboxy lyase transphosphorylatingphosphoenolpyruvate forming (EC 4.1.1.49), encoded by fig|287.6611.peg.2867 or fig|287.6611.peg.5711.
- Oxaloacetate + ITP <=> CO2 + Phosphoenolpyruvate + IDP in the cytosol_0. ITP oxaloacetate carboxy lyase adding ITP phosphoenolpyruvate forming (EC 4.1.1.32), encoded by fig|287.6611.peg.5845.
- ATP + Pyruvate <=> ADP + Phosphoenolpyruvate + H+ in the cytosol_0. ATP pyruvate 2 O phosphotransferase (EC 2.7.1.40), encoded by fig|287.6611.peg.3825 or fig|287.6611.peg.4683.
- 2-Phospho-D-glycerate <=> H2O + Phosphoenolpyruvate in the cytosol_0. 2 phospho D glycerate hydro lyase phosphoenolpyruvate forming (EC 4.2.1.11), encoded by fig|287.6611.peg.1381.
- Oxaloacetate + GTP => CO2 + GDP + Phosphoenolpyruvate in the cytosol_0. GTP oxaloacetate carboxy lyase adding GTPphosphoenolpyruvate forming (EC 4.1.1.32), encoded by fig|287.6611.peg.5845.
- NAD + L-Lactate <=> NADH + Pyruvate + H+ in the cytosol_0. (S)-Lactate:NAD+ oxidoreductase (EC 1.1.1.27), encoded by (fig|287.6611.peg.2764 or fig|287.6611.peg.5267) or (fig|287.6611.peg.5267 or fig|287.6611.peg.2764).
- Pyruvate + TPP + H+ => CO2 + 2-Hydroxyethyl-ThPP in the cytosol_0. pyruvate thiamin diphosphate acetaldehydetransferase decarboxylating (EC 1.2.4.1, 2.2.1.6, 4.1.1.1), encoded by (fig|287.6611.peg.5188 and fig|287.6611.peg.5187) or fig|287.6611.peg.5522.
- Lipoamide + 2-Hydroxyethyl-ThPP <=> TPP + S-Acetyldihydrolipoamide in the cytosol_0. 2-(alpha-Hydroxyethyl)thiamine diphosphate:lipoamide (EC 1.2.4.1), encoded by fig|287.6611.peg.5522.
- Acetyl-CoA + Dihydrolipoamide <=> CoA + S-Acetyldihydrolipoamide in the cytosol_0. acetyl-CoA:enzyme N6-(dihydrolipoyl)lysine S-acetyltransferase (EC 2.3.1.12), encoded by fig|287.6611.peg.5524 or fig|287.6611.peg.826.
- 2-Phospho-D-glycerate <=> 3-Phosphoglycerate in the cytosol_0. 2-Phospho-D-glycerate 2,3-phosphomutase (EC 5.4.2.1, 5.4.2.11, 5.4.2.12), encoded by fig|287.6611.peg.5643.
- ATP + 3-Phosphoglycerate <=> ADP + 1,3-Bisphospho-D-glycerate in the cytosol_0. ATP:3-phospho-D-glycerate 1-phosphotransferase (EC 2.7.2.3), encoded by fig|287.6611.peg.590.
- NAD + Phosphate + Glyceraldehyde3-phosphate <=> NADH + H+ + 1,3-Bisphospho-D-glycerate in the cytosol_0. D-Glyceraldehyde-3-phosphate:NAD+ oxidoreductase(phosphorylating) (EC 1.2.1.12, 1.2.1.59), encoded by fig|287.6611.peg.1826.
- H+ + 1,3-Bisphospho-D-glycerate <=> DPG in the cytosol_0. 3 phospho D glycerate 1 2 phosphomutase (EC 5.4.2.1, 5.4.2.4), encoded by fig|287.6611.peg.5847 or fig|287.6611.peg.2098.
- NADPH + H+ + 1,3-Bisphospho-D-glycerate => NADP + Phosphate + Glyceraldehyde3-phosphate in the cytosol_0. D-Glyceraldehyde-3-phosphate:NADP+ oxidoreductase(phosphorylating) (EC 1.2.1.13, 1.2.1.59), encoded by fig|287.6611.peg.285.
- Glyceraldehyde3-phosphate <=> Glycerone-phosphate in the cytosol_0. D glyceraldehyde 3 phosphate aldose ketose isomerase (EC 5.3.1.1), encoded by fig|287.6611.peg.5244.
- NAD + Ethanol <=> NADH + H+ + Acetaldehyde in the cytosol_0. Ethanol:NAD+ oxidoreductase (EC 1.1.1.1, 1.1.1.71), encoded by (fig|287.6611.peg.2876 or fig|287.6611.peg.5955 or fig|287.6611.peg.3074 or fig|287.6611.peg.5705 or fig|287.6611.peg.4099 or fig|287.6611.peg.3209) or (fig|287.6611.peg.3209 or fig|287.6611.peg.3074 or fig|287.6611.peg.5705 or fig|287.6611.peg.4099 or fig|287.6611.peg.5955 or fig|287.6611.peg.2876).
- H2O + NAD + Acetaldehyde => NADH + Acetate + 2 H+ in the cytosol_0. Acetaldehyde:NAD+ oxidoreductase (EC 1.2.1.3, 1.2.1.5), encoded by fig|287.6611.peg.232 or fig|287.6611.peg.5836 or fig|287.6611.peg.3217 or fig|287.6611.peg.3067 or fig|287.6611.peg.962 or fig|287.6611.peg.786 or fig|287.6611.peg.391.
- Glucose-1-phosphate <=> D-glucose-6-phosphate in the cytosol_0. alpha-D-Glucose 1-phosphate 1,6-phosphomutase (EC 5.4.2.2, 5.4.2.5), encoded by fig|287.6611.peg.5847.
- D-glucose-6-phosphate <=> beta-D-Glucose 6-phosphate in the cytosol_0. alpha-D-Glucose 6-phosphate ketol-isomerase (EC 5.1.3.15, 5.3.1.9), encoded by fig|287.6611.peg.5227.
- beta-D-Glucose 6-phosphate <=> D-fructose-6-phosphate in the cytosol_0. beta-D-Glucose 6-phosphate ketol-isomerase (EC 5.3.1.9), encoded by fig|287.6611.peg.5227.
- ATP + beta-D-Glucose <=> ADP + H+ + beta-D-Glucose 6-phosphate in the cytosol_0. ATP beta D glucose 6 phosphotransferase (EC 2.7.1.1, 2.7.1.2), encoded by fig|287.6611.peg.1828.
- D-Glucose <=> beta-D-Glucose in the cytosol_0. D glucose 1 epimerase (EC 5.1.3.3), encoded by fig|287.6611.peg.1836 or fig|287.6611.peg.5950.